One subsystem of Lactobacillus rhamnosus strain Pen (Tjmoutinho/Lactobacillus), a genome-scale metabolic model of Lacticaseibacillus rhamnosus: 6 reactions and 7 genes.
The model file names no subsystems; reactions are grouped by the subsystem or pathway that their identifiers have in BiGG, VMH, KEGG or MetaCyc, so a group may be only a fragment of its pathway.

1. 1D-myo-Inositol 1-phosphate phosphohydrolase, EC 3.1.3.25
   H2O + Inositol 1-phosphate → Phosphate + L-Inositol  (cytosol)
   Genes: 47715_._277_._peg_._1817

2. ATP:1D-myo-inositol-1,3,4,6-tetrakisphosphate 5-phosphotransferase, EC 2.7.1.140
   ATP + Inositol 1,3,4,6-tetrakisphosphate ⇌ ADP + Inositol 1,3,4,5,6-pentakisphosphate  (cytosol)
   Genes: 47715_._277_._peg_._2501 or 47715_._277_._peg_._2790 or 47715_._277_._peg_._443

3. 1D-myo-Inositol 4-phosphate phosphohydrolase, EC 3.1.3.25
   H2O + Inositol 4-phosphate → Phosphate + L-Inositol  (cytosol)
   Genes: 47715_._277_._peg_._1817

4. 2,4,6/3,5-Pentahydroxycyclohexanone hydro-lyase, EC 4.2.1.44
   2-Inosose → H2O + DKDI  (cytosol)
   Genes: 47715_._277_._peg_._2859

5. 3D-(3,5/4)-Trihydroxycyclohexane-1,2-dione acylhydrolase (decyclizing), EC 3.7.1.-, 3.7.1.22
   H2O + DKDI → H+ + 5-Deoxy glucuronic acid  (cytosol)
   Genes: 47715_._277_._peg_._2862

6. 5-Deoxy-glucuranate isomerase, EC 5.3.1.-
   5-Deoxy glucuronic acid ⇌ DKH  (cytosol)
   Genes: 47715_._277_._peg_._2864

Genes: 47715_._277_._peg_._1817, 47715_._277_._peg_._2501, 47715_._277_._peg_._2790, 47715_._277_._peg_._443, 47715_._277_._peg_._2864, 47715_._277_._peg_._2859, 47715_._277_._peg_._2862

Subsystem: Inositol phosphate metabolism